One subsystem of SRR9221975.asm1 (Gibbons-Lab/2021_microbiome_course_data), a genome-scale metabolic model of an organism or community that the file does not name: 3 reactions and 3 genes.
The model file names no subsystems; reactions are grouped by the subsystem or pathway that their identifiers have in BiGG, VMH, KEGG or MetaCyc, so a group may be only a fragment of its pathway.

- N-Acetyl-D-glucosamine 1-phosphate + UTP + H+ → Diphosphate + UDP-N-acetyl-D-glucosamine in the cytosol. UDP-N-acetylglucosamine diphosphorylase, encoded by k79_52_73.
- Phosphoenolpyruvate + UDP-N-acetyl-D-glucosamine → Phosphate + UDP-N-acetyl-3-O-(1-carboxyvinyl)-D-glucosamine in the cytosol. UDP-N-acetylglucosamine 1-carboxyvinyltransferase, encoded by k79_99_16.
- Undecaprenyl-diphospho-N-acetylmuramoyl-L-alanyl-gamma-D-glutamyl-L-lysyl-D-alanyl-D-alanine + UDP-N-acetyl-D-glucosamine ⇌ Undecaprenyl-diphospho-N-acetylmuramoyl-(N-acetylglucosamine)-L-alanyl-gamma-D-glutamyl-L-lysyl-D-alanyl-D-alanine + UDP + H+ in the cytosol. UDP-N-acetylglucosamine-N-acetylmuramyl-(pentapeptide)pyrophosphoryl-undecaprenol N-acetylglucosamine transferase, encoded by k79_63_71.

Genes: k79_99_16, k79_52_73, k79_63_71

Subsystem: Cell Wall/Membrane/Envelope Metabolism